One subsystem of 1348662.3 (emmamglass/Bacterial_Pathogens_GENRE_Database), a genome-scale metabolic model of Corynebacterium argentoratense DSM 44202: 9 reactions and 15 genes.
The model file names no subsystems; reactions are grouped by the subsystem or pathway that their identifiers have in BiGG, VMH, KEGG or MetaCyc, so a group may be only a fragment of its pathway.
The model names genes by KEGG entries, such as caqu:CAQU_03430. These are probably homologs, not this organism's own genes.

1. L-Lactate Dehydrogenase (Ferricytochrome), EC 1.1.2.3
   2 Cytochrome c3+ + L-Lactate ⇌ 2 Cytochrome c2+ + Pyruvate + 2 H+  (cytosol)
   Genes: caqu:CAQU_03430 or caqu:CAQU_03425 or caz:CARG_00485 or mphl:MPHLCCUG_01565

2. NTP:pyruvate O2-phosphotransferase, EC 2.7.1.40
   NTP + Pyruvate ⇌ NDP + Phosphoenolpyruvate + H+  (cytosol)
   Genes: caz:CARG_06215

3. Pyruvate:Ubiquinone Oxidoreductase, EC 1.2.5.1
   Ferricytochrome b1 + H2O + Pyruvate ⇌ Ferrocytochrome b1 + CO2 + Acetate + 2 H+  (cytosol)
   Genes: caz:CARG_08555

4. ATP:acetate adenylyltransferase, EC 6.2.1.1
   ATP + Acetate → Acetyl adenylate + PPi  (cytosol)
   Genes: caz:CARG_08385

5. Acetyl Adenylate:Coa Acetyltransferase, EC 6.2.1.1
   CoA + Acetyl adenylate ⇌ AMP + Acetyl-CoA + H+  (cytosol)
   Genes: caz:CARG_08385

6. Acetyl-CoA hydrolase, EC 3.1.2.1
   H2O + Acetyl-CoA → CoA + Acetate + H+  (cytosol)
   Genes: wvi:Weevi_0491

7. Glyoxalase Ii, EC 3.1.2.6
   (R)-S-Lactoylglutathione + H2O ⇌ D-Lactate + GSH + H+  (cytosol)
   Genes: haxi:HAALTHF_35130n or ain:Acin_0644 or caz:CARG_05355 or cfm:BJL90_14455 or mrh:MycrhN_4148

8. (R)-S-Lactoylglutathione methylglyoxal-lyase (isomerizing), EC 4.4.1.5
   (R)-S-Lactoylglutathione ⇌ 2-Oxopropanal + GSH  (cytosol)
   Genes: mew:MSWAN_1803

9. (S)-Malate:(acceptor) oxidoreductase, EC 1.1.5.4
   FAD + L-Malate ⇌ Oxaloacetate + FADH2  (cytosol)
   Genes: caz:CARG_05940

Subsystem: Pyruvate metabolism